One subsystem of AGORA2 Cutibacterium acnes HL063PA1, a genome-scale metabolic model of Cutibacterium acnes HL063PA1, version 2.01: 10 reactions and 16 genes.

1. 2-Hydroxybutyrate:NAD+ Oxidoreductase, EC 1.1.1.27
   2-Hydroxybutyrate + Nicotinamide adenine dinucleotide <=> 2-Oxobutanoate + proton + Nicotinamide adenine dinucleotide - reduced  (cytosol)
   Genes: HMPREF9611_RS06075 or HMPREF9611_RS08920 or HMPREF9611_RS03235 or WP_002515491.1
   Rhea 36374; KEGG R01000; MetaNetX MNXR94796

2. Acetoacetyl Coenzyme A:Acetate Coa-Transferase, EC 6.2.1.16
   Acetoacetate + ATP + Coenzyme A => Acetoacetyl-CoA + AMP + Diphosphate  (cytosol)
   Genes: unknown gene and (HMPREF9611_RS00700 or HMPREF9611_RS04855 or HMPREF9611_RS09685)
   Rhea 16120; KEGG R01357; MetaNetX MNXR95136

3. ATP:branched-chain-fatty-acid 1-phosphotransferase
   ATP + proton + Isobutyrate, 2-Methylpropanoate <=> 2-Methylpropanoyl phosphate + ADP  (cytosol)
   Genes: WP_002514581.1

4. Malonyl CoA pyruvate carboxytransferase
   Malonyl-CoA + Pyruvate <=> Acetyl-CoA + Oxaloacetate  (cytosol)
   Genes: WP_002515648.1 or HMPREF9611_RS02720
   MetaNetX MNXR14578

5. S 2 Methyl 3 oxopropanoyl CoA pyruvate carboxyltransferase
   (S)-methylmalonyl-CoA(5-) + Pyruvate <=> Oxaloacetate + Propanoyl-CoA  (cytosol)
   Genes: HMPREF9611_RS02720 or WP_002515648.1
   MetaNetX MNXR84576

6. Phosphate acetyltransferase, EC 2.3.1.8
   hydrogenphosphate + Propanoyl-CoA => Coenzyme A + Propanoyl phosphate  (cytosol)
   MetaNetX MNXR4501

7. Propionate kinase, EC 2.7.2.1
   ADP + Propanoyl phosphate <=> ATP + Propionate  (cytosol)
   MetaNetX MNXR4375

8. Acetate Coenzyme A Ligase (ADP-Forming), EC 6.2.1.13
   ATP + Coenzyme A + Propionate => ADP + hydrogenphosphate + Propanoyl-CoA  (cytosol)
   Genes: (HMPREF9611_RS03125 or HMPREF9611_RS12535 or HMPREF9611_RS03130) and unknown gene
   MetaNetX MNXR95221

9. Methylmalonyl-CoA mutase, EC 5.4.99.2
   Succinyl-CoA <=> (R)-methylmalonyl-CoA(5-)  (cytosol)
   Genes: WP_002515157.1 or HMPREF9611_RS04545
   MetaNetX MNXR3604

10. methylmalonyl-CoA epimerase, EC 5.1.99.1
   (R)-methylmalonyl-CoA(5-) <=> (S)-methylmalonyl-CoA(5-)  (cytosol)
   Genes: WP_002513611.1
   MetaNetX MNXR83385

Subsystem: Propanoate metabolism